698954.3 (emmamglass/bacterialvaginosis_interactions): Methane metabolism
Organism: Gardnerella vaginalis 6420B
3 reactions and 3 genes.
The model file names no subsystems; reactions are grouped by the subsystem or pathway that their identifiers have in BiGG, VMH, KEGG or MetaCyc, so a group may be only a fragment of its pathway.
Gene identifiers with a prefix, such as emt:CPZ25_004365, appear to be sequence matches in KEGG and can belong to other species.

1. 5,10-methylenetetrahydromethanopterin:glycine hydroxymethyltransferase, EC 2.1.2.-, 2.1.2.1
   H4MPT + L-Serine ⇌ 5,10-Methylenetetrahydromethanopterin + H2O + Glycine  (cytosol)
   Genes: emt:CPZ25_004365

2. carbon-monoxide,water:ferredoxin oxidoreductase, EC 1.2.7.4
   CO2 + 3 H+ + Reducedferredoxin ⇌ CO + H2O + Oxidizedferredoxin  (cytosol)
   Genes: cthm:CFE_0172

3. Fructose-Bisphosphate Aldolase, Putative, EC 4.1.2.13
   Glycerone-phosphate + Glyceraldehyde3-phosphate ⇌ D-fructose-1,6-bisphosphate  (cytosol)
   Genes: gva:HMPREF0424_0114